A KEGG organism pathway
Organism: Legionella sp. PC997 (Prokaryotes > Bacteria > other Gammaproteobacteria > Legionella)
The steps and any description are KEGG's general ones. This genome's genes are matched to them by orthology.
Only part of this genome's gene assignments is listed here.

Reactions
- Succinate <=> Fumarate. Quinone + Succinate <=> Hydroquinone + Fumarate (R02164, EC 1.3.5.1). Catalysed by succinate dehydrogenase iron-sulfur subunit: sdhB (HBNCFIEN_00348).
- D-Glyceraldehyde 3-phosphate + Glycerone phosphate <=> D-Fructose 1,6-bisphosphate. D-Fructose 1,6-bisphosphate <=> Glycerone phosphate + D-Glyceraldehyde 3-phosphate (R01068, EC 4.1.2.13). Catalysed by fructose-bisphosphate aldolase, class I: HBNCFIEN_02602.
- D-Erythrose 4-phosphate + Glycerone phosphate => Sedoheptulose 1,7-bisphosphate. Sedoheptulose 1,7-bisphosphate <=> Glycerone phosphate + D-Erythrose 4-phosphate (R01829, EC 4.1.2.13). Catalysed by fructose-bisphosphate aldolase, class I: HBNCFIEN_02602.
- (S)-Malate <=> Pyruvate + CO2. (S)-Malate + NADP+ <=> Pyruvate + CO2 + NADPH + H+ (R00216, EC 1.1.1.40). Catalysed by malate dehydrogenase (oxaloacetate-decarboxylating)(NADP+): HBNCFIEN_02457.

The pathway described above: Carbon metabolism - Legionella sp. PC997
KEGG pathway legi01200
Class: Pathway map

Carbon metabolism is the most basic aspect of life. This map presents an overall view of central carbon metabolism, where the number of carbons is shown for each compound denoted by a circle, excluding a cofactor (CoA, CoM, THF, or THMPT) that is replaced by an asterisk. The map contains carbon utilization pathways of glycolysis (map00010), pentose phosphate pathway (map00030), and citrate cycle (map00020), and six known carbon fixation pathways (map00710 and map00720) as well as some pathways of methane metabolism (map00680). The six carbon fixation pathways are: (1) reductive pentose phosphate cycle (Calvin cycle) in plants and cyanobacteria that perform oxygenic photosynthesis, (2) reductive citrate cycle in photosynthetic green sulfur bacteria and some chemolithoautotrophs, (3) 3-hydroxypropionate bi-cycle in photosynthetic green nonsulfur bacteria, two variants of 4-hydroxybutyrate pathways in Crenarchaeota called (4) hydroxypropionate-hydroxybutyrate cycle and (5) dicarboxylate-hydroxybutyrate cycle, and (6) reductive acetyl-CoA pathway in methanogenic bacteria.
